Riboflavin metabolism in Fusobacterium hwasookii ChDC F174
Subsystem of 1307442.5 (emmamglass/Bacterial_Pathogens_GENRE_Database), a genome-scale metabolic model of Fusobacterium hwasookii ChDC F174. It holds 9 reactions and 9 genes.
The model file names no subsystems; reactions are grouped by the subsystem or pathway that their identifiers have in BiGG, VMH, KEGG or MetaCyc, so a group may be only a fragment of its pathway.
The model names genes by KEGG entries, such as fhw:RN87_04210. These are probably homologs, not this organism's own genes.

reaction | equation | compartment | EC | gene rule | PMID
rxn32814_c: 3,4-Dihydroxy-2-butanone 4-phosphate synthase | D-Ribulose5-phosphate => 3-4-dihydroxy-2-butanone4-phosphate + Formate + H+ | cytosol | 4.1.99.12 | fhw:RN87_04210 | -
rxn32021_c: 5-amino-6-(D-ribitylamino)uracil butanedionetransferase | 4--1-D-Ribitylamino-5-aminouracil + 3-4-dihydroxy-2-butanone4-phosphate => 2 H2O + Phosphate + H+ + 6-7-Dimethyl-8--1-D-ribityllumazine | cytosol | 2.5.1.78 | fhw:RN87_04225 | -
rxn32591_c: 6,7-Dimethyl-8-(1-D-ribityl)lumazine:6,7-dimethyl-8-(1-D-ribityl) | 2 6-7-Dimethyl-8--1-D-ribityllumazine + H+ => Riboflavin + 4--1-D-Ribitylamino-5-aminouracil | cytosol | 2.5.1.9 | fhw:RN87_04215 | -
rxn32424_c: ATP:riboflavin 5'-phosphotransferase | ATP + Riboflavin <=> ADP + FMN | cytosol | 2.7.1.26 | fhw:RN87_06425 or sbr:SY1_23010 | -
rxn33129_c: ATP:FMN adenylyltransferase | ATP + FMN => PPi + FAD | cytosol | 2.7.7.2 | fhw:RN87_06425 or sbr:SY1_23010 | -
rxn32287_c: GTP 7,8-8,9-dihydrolase (diphosphate-forming) | 3 H2O + GTP => 2,5-Diamino-6-(5'-phosphoribosylamino)-4-pyrimidineone + PPi + Formate + 3 H+ | cytosol | 3.5.4.25 | fhw:RN87_04210 or vro:BSZ04_04055 | -
rxn32932_c: 2,5-Diamino-6-hydroxy-4-(5-phosphoribosylamino)-pyrimidine 2-aminohydrolase | H2O + H+ + 2,5-Diamino-6-(5'-phosphoribosylamino)-4-pyrimidineone => 5-Amino-6--5-phosphoribosylaminouracil + NH3 | cytosol | 3.5.4.26 | fhw:RN87_04220 | -
rxn33143_c: 5-Amino-6-(5-Phosphoribitylamino)Uracil:Nadp+ 1'-Oxidoreductase | 5-Amino-6--5-phosphoribitylaminouracil + NADP <=> NADPH + H+ + 5-Amino-6--5-phosphoribosylaminouracil | cytosol | 1.1.1.193 | fhw:RN87_04220 | -
rxn31834_c: 5-amino-6-(5-phosphoribitylamino)uracil phosphatase | H2O + 5-Amino-6--5-phosphoribitylaminouracil => Phosphate + 4--1-D-Ribitylamino-5-aminouracil | cytosol | 3.1.3.-, 3.1.3.104 | fpei:C4N17_02790 or macr:BHM04_06475 | -

Genes: fhw:RN87_04210, vro:BSZ04_04055, fhw:RN87_04215, fhw:RN87_04225, fhw:RN87_04220, fhw:RN87_06425, sbr:SY1_23010, fpei:C4N17_02790, macr:BHM04_06475